Metabolic pathways - Actinoalloteichus sp. GBA129-24 (part 9 of 9)
KEGG pathway acti01100
Organism: Actinoalloteichus sp. GBA129-24 (Prokaryotes > Bacteria > Actinomycetota > Actinoalloteichus)
The steps and any description are KEGG's general ones. This genome's genes are matched to them by orthology.

Other genes on the map
UA75_01365: serine-type D-Ala-D-Ala carboxypeptidase [K21469; EC 3.4.16.4]
UA75_21135: theronine dehydrogenase-like Zn-dependent dehydrogenase [K22969; EC 1.1.1.47]
UA75_25520: Cytochrome c oxidase subunit IV [K27109; EC 7.1.1.9]

Modules complete in this genome
Valine/isoleucine biosynthesis, pyruvate => valine / 2-oxobutanoate => isoleucine (M00019)
Serine biosynthesis, glycerate-3P => serine (M00020)
GABA (gamma-Aminobutyrate) shunt (M00027)
C10-C20 isoprenoid biosynthesis, bacteria (M00364)
C10-C20 isoprenoid biosynthesis, archaea (M00365)
Histidine biosynthesis, PRPP => histidine (M00026)
Ornithine biosynthesis, glutamate => ornithine (M00028)
Methionine degradation (M00035)
De novo purine biosynthesis, PRPP + glutamine => IMP (M00048)
Adenine ribonucleotide biosynthesis, IMP => ADP,ATP (M00049)
Guanine ribonucleotide biosynthesis, IMP => GDP,GTP (M00050)
Pyrimidine ribonucleotide biosynthesis, UMP => UDP/UTP,CDP/CTP (M00052)
Ectoine biosynthesis, aspartate => ectoine (M00033)
Deoxyribonucleotide biosynthesis, ADP/GDP/CDP/UDP => dATP/dGTP/dCTP/dUTP (M00053)
beta-Oxidation, acyl-CoA synthesis (M00086)
GABA biosynthesis, eukaryotes, putrescine => GABA (M00135)
Cysteine biosynthesis, homocysteine + serine => cysteine (M00338)
NADH:quinone oxidoreductase, prokaryotes (M00144)
Succinate dehydrogenase, prokaryotes (M00149)
Citrate cycle, first carbon oxidation, oxaloacetate => 2-oxoglutarate (M00010)
Citrate cycle, second carbon oxidation, 2-oxoglutarate => oxaloacetate (M00011)
Glyoxylate cycle (M00012)
Glycolysis, core module involving three-carbon compounds (M00002)
Gluconeogenesis, oxaloacetate => fructose-6P (M00003)
Pentose phosphate pathway (Pentose phosphate cycle) (M00004)
PRPP biosynthesis, ribose-5P => PRPP (M00005)
Pentose phosphate pathway, oxidative phase, glucose-6P => ribulose-5P (M00006)
Glycolysis (Embden-Meyerhof pathway), glucose => pyruvate (M00001)
NAD biosynthesis, aspartate => quinolinate => NAD (M00115)
Pantothenate biosynthesis, valine/L-aspartate => pantothenate (M00119)
Pentose phosphate pathway, non-oxidative phase, fructose-6P => ribose-5P (M00007)
Entner-Doudoroff pathway, glucose-6P => glyceraldehyde-3P + pyruvate (M00008)
Citrate cycle (TCA cycle, Krebs cycle) (M00009)
Proline biosynthesis, glutamate => proline (M00015)
Lysine biosynthesis, succinyl-DAP pathway, aspartate => lysine (M00016)
Threonine biosynthesis, aspartate => homoserine => threonine (M00018)
Coenzyme A biosynthesis, pantothenate => CoA (M00120)
Cobalamin biosynthesis, cobyrinate a,c-diamide => cobalamin (M00122)
Biotin biosynthesis, pimeloyl-ACP/CoA => biotin (M00123)
C5 isoprenoid biosynthesis, non-mevalonate pathway (M00096)
Lycopene biosynthesis, geranylgeranyl-PP => lycopene (M00097)
Nocardicin A biosynthesis, L-pHPG + arginine + serine => nocardicin A (M00736)
Cytochrome bc1 complex respiratory unit (M00151)
Cytochrome c oxidase, prokaryotes (M00155)
Glycine cleavage system (M00621)
Galactose degradation, Leloir pathway, galactose => alpha-D-glucose-1P (M00632)
UDP-Gal biosynthesis, Gal => UDP-Gal (M00554)
Isoleucine biosynthesis, threonine => 2-oxobutanoate => isoleucine (M00570)
F-type ATPase, prokaryotes and chloroplasts (M00157)
Leucine biosynthesis, 2-oxoisovalerate => 2-oxoisocaproate (M00432)
Pyruvate oxidation, pyruvate => acetyl-CoA (M00307)
9-membered enediyne core biosynthesis, malonyl-CoA => 3-hydroxyhexadeca-4,6,8,10,12,14-hexaenoyl-ACP => 9-membered enediyne core (M00824)
3,6-Dimethylsalicylyl-CoA biosynthesis, malonyl-CoA => 6-methylsalicylate => 3,6-dimethylsalicylyl-CoA (M00829)
Arginine biosynthesis, ornithine => arginine (M00844)
Siroheme biosynthesis, glutamyl-tRNA => siroheme (M00846)
dTDP-L-Rha biosynthesis, Glc-1P => dTDP-L-Rha (M00793)
Glycogen biosynthesis, glucose-1P => glycogen/starch (M00854)
Lipoic acid biosynthesis, plants and bacteria, octanoyl-ACP => dihydrolipoyl-E2/H (M00881)
Pyrimidine deoxyribonucleotide biosynthesis, UDP => dTTP (M00938)
Proline degradation, proline => glutamate (M00970)
Proline metabolism (M00972)
Heme biosynthesis, bacteria, glutamyl-tRNA => coproporphyrin III => heme (M00926)
UDP-GlcNAc biosynthesis, prokaryotes, Fru-6P => UDP-GlcNAc (M00909)
Pyridoxal phosphate biosynthesis, R5P + glyceraldehyde-3P + glutamine => pyridoxal-P (M00916)
UDP-MurNAc biosynthesis, Fru-6P => UDP-MurNAc (M00995)
Ornithine-ammonia cycle (M00978)
Galactofuranan biosynthesis, decaprenyl phosphate + UDP-GlcNAc (+ dTDP-Rha/UDP-Galf) => GL-5 (M00888)
UDP-Galf biosynthesis, UDP-Glc => UDP-Galf (M01004)

Related pathways
Glycolysis / Gluconeogenesis; Citrate cycle (TCA cycle); Pentose phosphate pathway; Pentose and glucuronate interconversions; Fructose and mannose metabolism; Galactose metabolism; Ascorbate and aldarate metabolism; Fatty acid biosynthesis; Fatty acid degradation; Ubiquinone and other terpenoid-quinone biosynthesis; Oxidative phosphorylation; Arginine biosynthesis; Purine metabolism; Pyrimidine metabolism; Alanine, aspartate and glutamate metabolism; Glycine, serine and threonine metabolism; Monobactam biosynthesis; Cysteine and methionine metabolism; Valine, leucine and isoleucine degradation; Valine, leucine and isoleucine biosynthesis; Lysine biosynthesis; Lysine degradation; Penicillin and cephalosporin biosynthesis; Arginine and proline metabolism; Carbapenem biosynthesis; Histidine metabolism; Tyrosine metabolism; Phenylalanine metabolism; Chlorocyclohexane and chlorobenzene degradation; Benzoate degradation; Fluorobenzoate degradation; Tryptophan metabolism; Phenylalanine, tyrosine and tryptophan biosynthesis; Novobiocin biosynthesis; beta-Alanine metabolism; Taurine and hypotaurine metabolism; Selenocompound metabolism; Cyanoamino acid metabolism; D-Amino acid metabolism; Glutathione metabolism; Starch and sucrose metabolism; Other glycan degradation; Other types of O-glycan biosynthesis; Mannose type O-glycan biosynthesis; Amino sugar and nucleotide sugar metabolism; Streptomycin biosynthesis; Polyketide sugar unit biosynthesis; Acarbose and validamycin biosynthesis; Lipopolysaccharide biosynthesis; O-Antigen nucleotide sugar biosynthesis; O-Antigen repeat unit biosynthesis; Exopolysaccharide biosynthesis; Peptidoglycan biosynthesis; Teichoic acid biosynthesis; Glycerolipid metabolism; Inositol phosphate metabolism; Glycerophospholipid metabolism; alpha-Linolenic acid metabolism; Sphingolipid metabolism; Pyruvate metabolism; Toluene degradation; Chloroalkane and chloroalkene degradation; Aminobenzoate degradation; Glyoxylate and dicarboxylate metabolism; Nitrotoluene degradation; Propanoate metabolism; Styrene degradation; Butanoate metabolism; C5-Branched dibasic acid metabolism; One carbon pool by folate; Methane metabolism; Carbon fixation by Calvin cycle; Other carbon fixation pathways; Thiamine metabolism; Riboflavin metabolism; Vitamin B6 metabolism; Nicotinate and nicotinamide metabolism; Pantothenate and CoA biosynthesis; Biotin metabolism; Lipoic acid metabolism; Folate biosynthesis; Porphyrin metabolism; Terpenoid backbone biosynthesis; Carotenoid biosynthesis; Pinene, camphor and geraniol degradation; Sesquiterpenoid and triterpenoid biosynthesis; Nitrogen metabolism; Sulfur metabolism; Caprolactam degradation; Degradation of flavonoids; Biosynthesis of various antibiotics; Biosynthesis of various plant secondary metabolites; Biosynthesis of unsaturated fatty acids; Biosynthesis of ansamycins; Biosynthesis of vancomycin group antibiotics; Biosynthesis of type II polyketide backbone; Biosynthesis of enediyne antibiotics
